One subsystem of bin_196 (David-Lee86/min-com-choc), a genome-scale metabolic model of an organism or community that the file does not name: 5 reactions and 17 genes.

1. 5-Phosphoribosylamine:pyrophosphate phosphoribosyltransferase
   5-phospho-α-D-ribose 1-diphosphate + L-glutamine + H2O -> 5-phospho-β-D-ribosylamine + diphosphate + L-glutamate  (cytosol)
   Genes: (bin_196_contig72_10738_11442_-) or (bin_196_contig72_10062_10352_-) or (bin_196_contig72_10315_10608_-)

2. 5-Phospho-D-ribosylamine:glycine ligase (ADP-forming)
   5-phospho-β-D-ribosylamine + ATP + glycine -> H+ + ADP + phosphate + N1-(5-phospho-β-D-ribosyl)glycinamide  (cytosol)
   Genes: bin_196_contig80_782_982_+

3. 10-Formyltetrahydrofolate:5'-phosphoribosylglycinamide
   an N10-formyltetrahydrofolate + N1-(5-phospho-β-D-ribosyl)glycinamide -> a tetrahydrofolate + N2-formyl-N1-(5-phospho-β-D-ribosyl)glycinamide + H+  (cytosol)
   Genes: (bin_196_contig80_2068_2460_+) or (bin_196_contig80_1821_2060_+)

4. 5'-Phosphoribosylformylglycinamide:L-glutamine amido-ligase
   ATP + N2-formyl-N1-(5-phospho-β-D-ribosyl)glycinamide + L-glutamine + H2O -> H+ + L-glutamate + ADP + phosphate + 2-(formamido)-N1-(5-phospho-β-D-ribosyl)acetamidine  (cytosol)
   Genes: (bin_196_contig113_2429_2749_+) or (bin_196_contig113_5332_6246_+) or (bin_196_contig113_4930_5253_+) or (bin_196_contig113_3218_3547_+) or (bin_196_contig113_4267_4833_+) or (bin_196_contig113_3982_4215_+) or (bin_196_contig113_2817_2945_+) or (bin_196_contig113_2968_3189_+) or (bin_196_contig113_3677_3901_+) or (bin_196_contig113_4833_5078_+)

5. 2-(Formamido)-N1-(5-phosphoribosyl)acetamidine cyclo-ligase
   ATP + 2-(formamido)-N1-(5-phospho-β-D-ribosyl)acetamidine -> H+ + ADP + phosphate + 5-amino-1-(5-phospho-β-D-ribosyl)imidazole  (cytosol)
   Genes: (bin_196_contig80_782_982_+) or (bin_196_contig80_895_1821_+)

Genes: bin_196_contig80_782_982_+, bin_196_contig80_895_1821_+, bin_196_contig80_2068_2460_+, bin_196_contig80_1821_2060_+, bin_196_contig113_2429_2749_+, bin_196_contig113_5332_6246_+, bin_196_contig113_4930_5253_+, bin_196_contig113_3218_3547_+, bin_196_contig113_4267_4833_+, bin_196_contig113_3982_4215_+, bin_196_contig113_2817_2945_+, bin_196_contig113_2968_3189_+, bin_196_contig113_3677_3901_+, bin_196_contig113_4833_5078_+, bin_196_contig72_10738_11442_-, bin_196_contig72_10062_10352_-, bin_196_contig72_10315_10608_-

Subsystem: 5-aminoimidazole ribonucleotide biosynthesis I